Sulfur cycle - Capnocytophaga sp. H2931
KEGG pathway capq01320
Organism: Capnocytophaga sp. H2931 (Prokaryotes > Bacteria > Bacteroidota > Capnocytophaga)
The steps and any description are KEGG's general ones. This genome's genes are matched to them by orthology.
Class: Pathway map

Reactions:
* Sulfate => Adenylyl sulfate. ATP + Sulfate <=> Diphosphate + Adenylyl sulfate (R00529, EC 2.7.7.4). Catalysed by sulfate adenylyltransferase subunit 1: CGC52_02715; sulfate adenylyltransferase subunit 2: CGC52_02145.
* 3'-Phosphoadenylyl sulfate => Sulfite. Thioredoxin + 3'-Phosphoadenylyl sulfate <=> Thioredoxin disulfide + Sulfite + Adenosine 3',5'-bisphosphate (R02021, EC 1.8.4.8). Catalysed by phosphoadenosine phosphosulfate reductase: CGC52_02150.
* Sulfite => Hydrogen sulfide. Hydrogen sulfide + 3 NADP+ + 3 H2O <=> Sulfite + 3 NADPH + 3 H+ (R00858, EC 1.8.1.2). Catalysed by sulfite reductase (NADPH) flavoprotein alpha-component: CGC52_09600.
* Hydrogen sulfide => L-Cysteine. O-Acetyl-L-serine + Hydrogen sulfide <=> L-Cysteine + Acetate (R00897, EC 2.5.1.47). Catalysed by cysteine synthase: cysK (CGC52_09755).

Other genes on the map:
* CGC52_04780: quinol oxidase [K05908; EC 1.8.5.2]

Modules complete in this genome:
* Cysteine biosynthesis, serine => cysteine (M00021)
